The Consensus Genome-Scale Metabolic Model of Yeast (hongzhonglu/Unified_Yeast_GEMs_Database): Glycolysis / Gluconeogenesis
Organism: Saccharomyces cerevisiae S288C
4 reactions and 18 genes.

- alpha-D-Glucose ⇌ beta-D-Glucose in the cytoplasm. D-glucose 1-epimerase (EC 5.1.3.3), encoded by Neurospora_crassa@Seq_845 or yHAB158_Kazachstania_viticola@Seq_1985 or yHMPu5000035654_Tortispora_ganteri@Seq_2036 or Metschnikowia_matae_maris@Seq_153 or Aspergillus_nidulans@Seq_1491 or Brettanomyces_anomalus@Seq_2407 or Fusarium_graminearum@Seq_11119 or yHMPu5000034665_Kodamaea_laetipori@Seq_3244 or Sporopachydermia_quercuum@Seq_296 or yHAB158_Kazachstania_viticola@Seq_5227.
- (S)-lactate + NAD ⇌ H+ + NADH + pyruvate in the cytoplasm. (S)-Lactate:D+ oxidoreductase (EC 1.1.1.27), encoded by Lachancea_cidri@Seq_4450 or Stagonospora_nodorum@Seq_10830 or Lachancea_fermentati@Seq_1522 or Lachancea_fermentati@Seq_735.
- glyceraldehyde 3-phosphate + H2O + NADP(+) → 3-phosphonato-D-glycerate(3-) + 2 H+ + NADPH in the cytoplasm. D-glyceraldehyde 3-phosphate:DP+ oxidoreductase (EC 1.2.1.9, 1.2.1.90), encoded by Geotrichum_candidum@Seq_6512.
- acetaldehyde + H2O + NAD → acetate + 2 H+ + NADH in the cytoplasm. Acetaldehyde:D+ oxidoreductase (EC 1.2.1.3, 1.2.1.5), encoded by yHMPu5000035268_Wickerhamomyces_hampshirensis@Seq_4803 or Stagonospora_nodorum@Seq_5750 or yHMPu5000034952_Citeromyces_siamensis@Seq_7735.